Path2Models BMID000000140227: Retinol metabolism
Organism: Burkholderia mallei (strain NCTC 10247)
3 reactions and 5 genes.
The model assigns no subsystems; reactions are grouped by the KEGG pathway of their KEGG reaction, so a group may be only a fragment of its pathway. Arrows are two-way because the pipeline did not curate directions.

- H(+) + NADH(2-) + retinal <-> all-trans-retinol + NAD(+) in the intracellular. retinol:NAD+ oxidoreductase (EC 1.1.1.1, 1.1.1.105), encoded by BMA10247_0070 or BMA10247_A0157 or BMA10247_A0189.
- H(+) + retinal + NADPH <-> all-trans-retinol + NADP(+) in the intracellular. retinol: NADP+ oxidoreductase (EC 1.1.1.-, 1.1.1.105, 1.1.1.300), encoded by BMA10247_0070 or BMA10247_A0157 or BMA10247_A0189.
- H2O + all-trans-retinyl palmitate <-> H(+) + palmitate + all-trans-retinol in the intracellular. retinyl-palmitate palmitohydrolase (EC 3.1.1.-, 3.1.1.1, 3.1.1.13, 3.1.1.21, 3.1.1.3, 3.1.1.64), encoded by MetaCyc_GH97_4358_MONOMER or MetaCyc_GH97_1192_MONOMER.